Biotin metabolism in Acidaminococcus fermentans DSM 20731
Subsystem of AGORA 1.03 Acidaminococcus fermentans DSM 20731, a genome-scale metabolic model of Acidaminococcus fermentans DSM 20731. It holds 5 reactions and 5 genes.

1. adenosylmethionine-8-amino-7-oxononanoate transaminase (AMAOTr), EC 2.6.1.62
   8-Amino-7-oxononanoate + S-Adenosyl-L-methionine <-> S-Adenosyl-4-methylthio-2-oxobutanoate + 7,8-Diaminononanoate  (cytosol)
   Genes: 591001.3.peg.60

2. dethiobiotin synthase (DBTS), EC 6.3.3.3
   ATP + CO2 + 7,8-Diaminononanoate -> ADP + Dethiobiotin + 3 H+ + phosphate  (cytosol)
   Genes: 591001.3.peg.59

3. Biotin synthase (BTS4), EC 2.8.1.6
   S-Adenosyl-L-methionine + Dethiobiotin + Sulfur -> Biotin + 5-Deoxyadenosine + H+ + L-methionine  (cytosol)
   Genes: 591001.3.peg.1520

4. biotin-carboxyl-carrier-protein:carbon-dioxide ligase (ADP-forming) (BTNCLi)
   Holocarboxylase (biotin covalent bound to Lys residue of apoC) + ATP + Bicarbonate -> ADP + Carboxybiotin-carboxyl-carrier protein + H+ + phosphate  (cytosol)
   Genes: unknown gene and g.2555.peg.399 and unknown genes

5. Biotinidase (Biotin) (BTND1), EC 3.5.1.12
   Biocytin + H2O -> Biotin + L-lysinium(1+)  (cytosol)
   Genes: g.2555.peg.1984

Genes: 591001.3.peg.60, g.2555.peg.399, g.2555.peg.1984, 591001.3.peg.1520, 591001.3.peg.59